One subsystem of AGORA2 Klebsiella pneumoniae hvKP1, a genome-scale metabolic model of Klebsiella pneumoniae hvKP1, version 2.01: 5 reactions and 7 genes.
Reactions are grouped by the subsystem they have in other AGORA2 strains.

1. GD1b synthase
   CMP-N-acetyl-beta-neuraminate(2-) + ganglioside GM1 <-> CMP + GD1b + H+  (cytoplasm)
   Genes: G057_RS13925 or WP_004144656.1

2. GD2 synthase
   N-Acetyl-D-galactosaminyl-1,4-beta-N-acetylneuraminyl-2,3-alpha-D- galactosyl-1,4-beta-D-glucosylceramide + CMP-N-acetyl-beta-neuraminate(2-) <-> CMP + GD2 + H+  (cytoplasm)
   Genes: G057_RS13925 or WP_004144656.1

3. GQ1 synthase
   CMP-N-acetyl-beta-neuraminate(2-) + GT1a <-> CMP + GQ1 + H+  (cytoplasm)
   Genes: G057_RS13925 or WP_004144656.1

4. GT1b synthase
   CMP-N-acetyl-beta-neuraminate(2-) + N-acetylneuraminosyl-D-galactosyl-N-acetyl-D-galactosaminyl-(N-acetylneuraminosyl)-D-galactosyl-D-glucosylceramide dianion <-> CMP + GT1b + H+  (cytoplasm)
   Genes: G057_RS13925 or WP_004144656.1

5. Sialidase, Cytosol (Neu2)
   GT1b + H2O -> N-acetylneuraminate + GD1b  (cytoplasm)
   Genes: G057_RS15555 or G057_RS01435 or WP_004211894.1 or G057_RS17075 or WP_004200480.1
   MetaNetX MNXR85310

Subsystem: O-glycan degradation